AGORA2 Escherichia coli 4 0522: NAD metabolism
Organism: Escherichia coli 4 0522
22 reactions and 28 genes.

1. L-aspartate oxidase, EC 1.4.3.16
   L-aspartate + H2O + O2 => Hydrogen peroxide + Ammonium + Oxaloacetate  (cytosol)
   Genes: WP_001094499.1 or EC40522_RS27140
   MetaNetX MNXR81763

2. L-aspartate oxidase, EC 1.4.3.16
   L-aspartate + Fumarate => H+ + Iminoaspartate + Succinate  (cytosol)

3. quinolinate synthase, EC 4.1.99.-
   Dihydroxyacetone phosphate + Iminoaspartate => 2 H2O + phosphate + quinolinate(2-)  (cytosol)
   Genes: 869681.4.2641.peg
   MetaNetX MNXR84092

4. Nicotinate-Nucleotide Diphosphorylase (Carboxylating), EC 2.4.2.19
   2 H+ + 5-Phospho-alpha-D-ribose 1-diphosphate + quinolinate(2-) => CO2 + Nicotinate D-ribonucleotide + Diphosphate  (cytosol)
   Genes: 869681.4.1142.peg
   Rhea 12736; KEGG R03348; MetaNetX MNXR101980

5. Nicotinate-Nucleotide Adenylyltransferase, EC 2.7.7.1, 2.7.7.18
   ATP + H+ + Nicotinate D-ribonucleotide => Deamino-NAD+ + Diphosphate  (cytosol)
   Genes: 869681.4.2739.peg
   Rhea 22863; KEGG R03005; MetaNetX MNXR101978

6. NAD synthase (nh3), EC 6.3.1.5, 6.3.5.1
   ATP + Deamino-NAD+ + Ammonium => AMP + H+ + NAD+ + Diphosphate  (cytosol)
   Genes: 869681.4.3239.peg
   Rhea 21191; KEGG R00189; MetaNetX MNXR101897

7. NAD Synthase (Glutamine-Hydrolysing), EC 6.3.5.1
   ATP + Deamino-NAD+ + L-glutamine + H2O => AMP + L-glutamate + H+ + NAD+ + Diphosphate  (cytosol)
   Genes: WP_000970124.1
   Rhea 24387; KEGG R00257; MetaNetX MNXR97678

8. Deamino-NAD+ Nucleotidohydrolase, EC 3.6.1.9
   Deamino-NAD+ + H2O <=> AMP + 2 H+ + Nicotinate D-ribonucleotide  (cytosol)
   Genes: WP_001369514.1

9. Nicotinate-nucleotide dimethylbenzimidazole phosphoribosyltransferase, EC 2.4.2.21
   5,6-Dimethylbenzimidazole + Nicotinate D-ribonucleotide => N1-(5-Phospho-alpha-D-ribosyl)-5,6-dimethylbenzimidazole + H+ + Nicotinate  (cytosol)
   Genes: WP_001193804.1 or EC40522_RS20425
   MetaNetX MNXR3837

10. NAPRTase, EC 2.4.2.11
   H+ + Nicotinate + 5-Phospho-alpha-D-ribose 1-diphosphate => Nicotinate D-ribonucleotide + Diphosphate  (cytosol)
   Genes: EC40522_RS16540 or WP_001297200.1
   MetaNetX MNXR101910

11. Nicotinate D-Ribonucleotide Phosphohydrolase, EC 3.1.3.-, 3.1.3.5
   H2O + Nicotinate D-ribonucleotide => Nicotinate D-ribonucleoside + phosphate  (cytosol)
   Genes: EC40522_RS24150
   Rhea 30938; KEGG R03346; MetaNetX MNXR102027

12. nucleotide phosphatase, EC 2.4.2.1
   H+ + Nicotinate + alpha-D-Ribose 1-phosphate <=> Nicotinate D-ribonucleoside + phosphate  (cytosol)
   Genes: EC40522_RS21540 or (WP_000224877.1 or WP_000084573.1)
   MetaNetX MNXR3856

13. L-aspartate oxidase, EC 1.4.3.16
   L-aspartate + O2 => Hydrogen peroxide + H+ + Iminoaspartate  (cytosol)
   Genes: 869681.4.69.peg
   MetaNetX MNXR81767

14. NAD diphosphatase, EC 3.6.1.22, 3.6.1.9
   H2O + NAD+ => AMP + 2 H+ + NMN  (cytosol)
   Genes: WP_001369514.1

15. nicotinamide-nucleotide adenylyltransferase, EC 2.7.7.1, 2.7.7.18
   ATP + H+ + NMN => NAD+ + Diphosphate  (cytosol)
   Genes: EC40522_RS21570 or EC40522_RS14925
   Rhea 21363; KEGG R00137; MetaNetX MNXR95841

16. NMN phosphatase, EC 3.1.3.2
   ADP + H+ + NMN => ATP + N-Ribosylnicotinamide  (cytosol)
   Genes: EC40522_RS21570 or EC40522_RS21735
   MetaNetX MNXR4644

17. Purine-Nucleoside Phosphorylase, EC 2.4.2.-, 2.4.2.1
   phosphate + N-Ribosylnicotinamide <=> H+ + Nicotinamide + alpha-D-Ribose 1-phosphate  (cytosol)
   Genes: EC40522_RS21540 or (WP_000224877.1 or WP_000084573.1)
   KEGG R02294; MetaNetX MNXR103048

18. nicotinamidase, EC 3.5.1.19
   H2O + Nicotinamide => Nicotinate + Ammonium  (cytosol)
   Genes: EC40522_RS12760
   MetaNetX MNXR83458

19. NAD Kinase, EC 2.7.1.23
   ATP + NAD+ => ADP + H+ + NADP+  (cytosol)
   Genes: EC40522_RS27340
   Rhea 18632; KEGG R00104; MetaNetX MNXR101882

20. NAD kinase (dTTP), EC 2.7.1.23
   dTTP + NAD+ => dTDP + H+ + NADP+  (cytosol)
   Genes: EC40522_RS27340
   MetaNetX MNXR94325

21. NADP phosphatase, EC 3.1.3.-, 3.1.3.1, 3.1.3.2
   H2O + NADP+ => NAD+ + phosphate  (cytosol)
   Genes: WP_001344715.1

22. NAD(P) transhydrogenase (B-specific), EC 1.6.1.1
   NAD+ + NADPH <=> NADH + NADP+  (cytosol)
   Genes: (WP_001120810.1 or EC40522_RS02405) or EC40522_RS11765 or (EC40522_RS11760 or WP_000014036.1)
   MetaNetX MNXR3771

Genes: WP_001094499.1, EC40522_RS27140, 869681.4.69.peg, WP_001369514.1, EC40522_RS27340, WP_001344715.1, 869681.4.3239.peg, WP_000970124.1, EC40522_RS16540, WP_001297200.1, EC40522_RS21570, EC40522_RS14925, EC40522_RS21735, EC40522_RS12760, 869681.4.2739.peg, WP_001193804.1, EC40522_RS20425, 869681.4.1142.peg, EC40522_RS21540, WP_000224877.1, WP_000084573.1, EC40522_RS24150, 869681.4.2641.peg, WP_001120810.1, EC40522_RS02405, EC40522_RS11765, EC40522_RS11760, WP_000014036.1